NL_bin_10_pep (JianfengLiu1/Biohydrogen_GEMs_iMeta): Amino acids and related molecules
Organism: an organism or community that the file does not name
7 reactions and 3 genes.
The model file names no subsystems; reactions are grouped by the subsystem or pathway that their identifiers have in BiGG, VMH, KEGG or MetaCyc, so a group may be only a fragment of its pathway.

reaction | equation | compartment | EC | gene rule | PMID
Imidazolonepropionase | 4-Imidazolone-5-propanoate + H2O → N-Formimidoyl-L-glutamate | cytosol | 3.5.2.7 | NL_bin_10_GM000315 | -
Phosphoribosyl AMP cyclohydrolase | 1-(5-Phosphoribosyl)-AMP + H2O + H+ → 1-(5-Phosphoribosyl)-5-[(5-phosphoribosylamino)methylideneamino]imidazole-4-carboxamide | cytosol | 3.5.4.19 | - | -
Imidazoleglycerol phosphate dehydratase | D-erythro-1-(Imidazol-4-yl)glycerol 3-phosphate + H+ → H2O + 3-(Imidazol-4-yl)-2-oxopropyl phosphate | cytosol | 4.2.1.19 | - | -
L methionine R oxide reductase  trdrd | L methionine R oxide + Reduced thioredoxin → H2O + L-Methionine + Oxidized thioredoxin | cytosol | - | NL_bin_10_GM000551 | -
L methionine R oxide  H2O2 | Hydrogen peroxide + L-Methionine → H2O + L methionine R oxide | cytosol | - | NL_bin_10_GM000551 | -
L methionine S oxide reductase  H2O2 | Hydrogen peroxide + L-Methionine → H2O + L Methionine S oxide | cytosol | - | NL_bin_10_GM000138 | -
L methionine S oxide reductase  trdrd | L Methionine S oxide + Reduced thioredoxin → H2O + L-Methionine + Oxidized thioredoxin | cytosol | 1.8.4.13, 1.8.4.14 | NL_bin_10_GM000138 | -

Genes: NL_bin_10_GM000315, NL_bin_10_GM000551, NL_bin_10_GM000138